AGORA2 Escherichia coli DEC13E: Glycerophospholipid metabolism (part 2 of 2)
Organism: Escherichia coli DEC13E
204 reactions and 73 genes.

- Glycerol 3-phosphate + H+ + fa1coa,Iso-C14:0 CoA Isotetradecanoyl-CoA -> 1-isotetradecanoyl-sn-glycerol 3-phosphate (12-methyl-tridecanoyl, iso-C14) + CoA in the cytosol. isotetradecanoyl-glycerol-3-phosphate O-acyltransferase (EC 2.3.1.15), encoded by (WP_001272796.1 or BD77_RS01725) or (BD77_RS06550 and BD77_RS16520).
- 1-isotetradecanoyl-sn-glycerol 3-phosphate (12-methyl-tridecanoyl, iso-C14) + fa1coa,Iso-C14:0 CoA Isotetradecanoyl-CoA -> CoA + H+ + 1,2-diisotetradecanoyl-sn-glycerol 3-phosphate (12-methyl-tridecanoyl, iso-C14) in the cytosol. isotetradecanoyl-1-acylglycerol-3-phosphate O-acyltransferase (EC 2.3.1.51), encoded by WP_000965712.1 or BD77_RS06725.
- CTP + H+ + 1,2-diisotetradecanoyl-sn-glycerol 3-phosphate (12-methyl-tridecanoyl, iso-C14) -> CDP-1,2-diisotetradecanoylglycerol (12-methyl-tridecanoyl, iso-C14) + Diphosphate in the cytosol. isotetradecanoyl-phosphatidate cytidylyltransferase (EC 2.7.7.41), encoded by BD77_RS21570 or WP_000922446.1.
- CDP-1,2-diisotetradecanoylglycerol (12-methyl-tridecanoyl, iso-C14) + Glycerol 3-phosphate -> CMP + H+ + Phosphatidylglycerophosphate (12-methyltridecanoyl, iso-C14) in the cytosol. isotetradecanoyl-CDPdiacylglycerolsn-glycerol-3-phosphate 3-phosphatidyltransferase (EC 2.7.8.5), encoded by WP_001160187.1 or BD77_RS15095 or BD77_RS12415.
- H2O + Phosphatidylglycerophosphate (12-methyltridecanoyl, iso-C14) -> Phosphatidylglycerol (12-methyltridecanoyl, iso-C14) + phosphate in the cytosol. isotetradecanoyl-Phosphatidylglycerophosphate phosphohydrolase (EC 3.1.3.27), encoded by (WP_000154044.1 or BD77_RS20465) or (BD77_RS15625 or WP_001256538.1).
- CDP-1,2-diisotetradecanoylglycerol (12-methyl-tridecanoyl, iso-C14) + L-serine -> CMP + H+ + Phosphatidylserine (12-methyl-tridecanoyl, iso-C14) in the cytosol. isotetradecanoyl-CDPdiacylglycerol-serine O-phosphatidyltransferase (EC 2.7.8.8), encoded by BD77_RS09035.
- H+ + Phosphatidylserine (12-methyl-tridecanoyl, iso-C14) -> CO2 + Phosphatidylethanolamine (12-methyl-tridecanoyl, iso-C14) in the cytosol. isotetradecanoyl-phosphatidylserine decarboxylase (EC 4.1.1.65), encoded by BD77_RS01085.
- Glycerol 3-phosphate + H+ + fa3coa,Iso-C15:0 CoA Isopentadecanoyl-CoA -> 1-isopentadecanoyl-sn-glycerol 3-phosphate (13-methyl-tetradecanoyl, iso-C15) + CoA in the cytosol. isopentadecanoyl-glycerol-3-phosphate O-acyltransferase (EC 2.3.1.15), encoded by (BD77_RS01725 or WP_001272796.1) or (BD77_RS06550 and BD77_RS16520).
- 1-isopentadecanoyl-sn-glycerol 3-phosphate (13-methyl-tetradecanoyl, iso-C15) + fa3coa,Iso-C15:0 CoA Isopentadecanoyl-CoA -> CoA + H+ + 1,2-diisopentadecanoyl-sn-glycerol 3-phosphate (13-methyl-tetradecanoyl, iso-C15) in the cytosol. isopentadecanoyl-1-acylglycerol-3-phosphate O-acyltransferase (EC 2.3.1.51), encoded by WP_000965712.1 or BD77_RS06725.
- CTP + H+ + 1,2-diisopentadecanoyl-sn-glycerol 3-phosphate (13-methyl-tetradecanoyl, iso-C15) -> CDP-1,2-diisopentadecanoylglycerol (13-methyl-tetradecanoyl, iso-C15) + Diphosphate in the cytosol. isopentadecanoyl-phosphatidate cytidylyltransferase (EC 2.7.7.41), encoded by BD77_RS21570 or WP_000922446.1.
- CDP-1,2-diisopentadecanoylglycerol (13-methyl-tetradecanoyl, iso-C15) + Glycerol 3-phosphate -> CMP + H+ + Phosphatidylglycerophosphate (13-methyltetradecanoyl, iso-C15) in the cytosol. isopentadecanoyl-CDPdiacylglycerolsn-glycerol-3-phosphate 3-phosphatidyltransferase (EC 2.7.8.5), encoded by BD77_RS12415 or BD77_RS15095 or WP_001160187.1.
- H2O + Phosphatidylglycerophosphate (13-methyltetradecanoyl, iso-C15) -> Phosphatidylglycerol (13-methyltetradecanoyl, iso-C15) + phosphate in the cytosol. isopentadecanoyl-Phosphatidylglycerophosphate phosphohydrolase (EC 3.1.3.27), encoded by (BD77_RS20465 or WP_000154044.1) or (WP_001256538.1 or BD77_RS15625).
- CDP-1,2-diisopentadecanoylglycerol (13-methyl-tetradecanoyl, iso-C15) + L-serine -> CMP + H+ + Phosphatidylserine (13-methyl-tetradecanoyl, iso-C15) in the cytosol. isopentadecanoyl-CDPdiacylglycerol-serine O-phosphatidyltransferase (EC 2.7.8.8), encoded by BD77_RS09035.
- H+ + Phosphatidylserine (13-methyl-tetradecanoyl, iso-C15) -> CO2 + Phosphatidylethanolamine (13-methyl-tetradecanoyl, iso-C15) in the cytosol. isopentadecanoyl-phosphatidylserine decarboxylase (EC 4.1.1.65), encoded by BD77_RS01085.
- Glycerol 3-phosphate + H+ + fa6coa,Iso-C16:0 CoA Isohexadecanoyl-CoA -> 1-isohexadecanoyl-sn-glycerol 3-phosphate (14-methyl-pentadecanoyl, iso-C16) + CoA in the cytosol. isohexadecanoyl-glycerol-3-phosphate O-acyltransferase (EC 2.3.1.15), encoded by (BD77_RS01725 or WP_001272796.1) or (BD77_RS16520 and BD77_RS06550).
- 1-isohexadecanoyl-sn-glycerol 3-phosphate (14-methyl-pentadecanoyl, iso-C16) + fa6coa,Iso-C16:0 CoA Isohexadecanoyl-CoA -> CoA + H+ + 1,2-diisohexadecanoyl-sn-glycerol 3-phosphate (14-methyl-pentadecanoyl, iso-C16) in the cytosol. isohexadecanoyl-1-acylglycerol-3-phosphate O-acyltransferase (EC 2.3.1.51), encoded by BD77_RS06725 or WP_000965712.1.
- CTP + H+ + 1,2-diisohexadecanoyl-sn-glycerol 3-phosphate (14-methyl-pentadecanoyl, iso-C16) -> CDP-1,2-diisohexadecanoylglycerol (14-methyl-pentadecanoyl, iso-C16) + Diphosphate in the cytosol. isohexadecanoyl-phosphatidate cytidylyltransferase (EC 2.7.7.41), encoded by BD77_RS21570 or WP_000922446.1.
- CDP-1,2-diisohexadecanoylglycerol (14-methyl-pentadecanoyl, iso-C16) + Glycerol 3-phosphate -> CMP + H+ + Phosphatidylglycerophosphate (14-methylpentadecanoyl, iso-C16) in the cytosol. isohexadecanoyl-CDPdiacylglycerolsn-glycerol-3-phosphate 3-phosphatidyltransferase (EC 2.7.8.5), encoded by BD77_RS15095 or WP_001160187.1 or BD77_RS12415.
- H2O + Phosphatidylglycerophosphate (14-methylpentadecanoyl, iso-C16) -> Phosphatidylglycerol (14-methylpentadecanoyl, iso-C16) + phosphate in the cytosol. isohexadecanoyl-Phosphatidylglycerophosphate phosphohydrolase (EC 3.1.3.27), encoded by (BD77_RS20465 or WP_000154044.1) or (WP_001256538.1 or BD77_RS15625).
- CDP-1,2-diisohexadecanoylglycerol (14-methyl-pentadecanoyl, iso-C16) + L-serine -> CMP + H+ + Phosphatidylserine (14-methyl-pentadecanoyl, iso-C16) in the cytosol. isohexadecanoyl-CDPdiacylglycerol-serine O-phosphatidyltransferase (EC 2.7.8.8), encoded by BD77_RS09035.
- H+ + Phosphatidylserine (14-methyl-pentadecanoyl, iso-C16) -> CO2 + Phosphatidylethanolamine (14-methyl-pentadecanoyl, iso-C16) in the cytosol. isohexadecanoyl-phosphatidylserine decarboxylase (EC 4.1.1.65), encoded by BD77_RS01085.
- Glycerol 3-phosphate + fa11coa, Iso-C17:0 CoA Isoheptadecanoyl-CoA -> 1-isoheptadecanoyl-sn-glycerol 3-phosphate (15-methyl-hexadecanoyl, iso-C17) + CoA in the cytosol. isoheptadecanoyl-glycerol-3-phosphate O-acyltransferase (EC 2.3.1.15), encoded by (WP_001272796.1 or BD77_RS01725) or (BD77_RS06550 and BD77_RS16520).
- 1-isoheptadecanoyl-sn-glycerol 3-phosphate (15-methyl-hexadecanoyl, iso-C17) + fa11coa, Iso-C17:0 CoA Isoheptadecanoyl-CoA -> CoA + 1,2-diisoheptadecanoyl-sn-glycerol 3-phosphate (15-methyl-hexadecanoyl, iso-C17) in the cytosol. isoheptadecanoyl-1-acylglycerol-3-phosphate O-acyltransferase (EC 2.3.1.51), encoded by BD77_RS06725 or WP_000965712.1.
- CTP + H+ + 1,2-diisoheptadecanoyl-sn-glycerol 3-phosphate (15-methyl-hexadecanoyl, iso-C17) -> CDP-1,2-diisoheptadecanoylglycerol (15-methyl-hexadecanoyl, iso-C17) + Diphosphate in the cytosol. isoheptadecanoyl-phosphatidate cytidylyltransferase (EC 2.7.7.41), encoded by BD77_RS21570 or WP_000922446.1.
- CDP-1,2-diisoheptadecanoylglycerol (15-methyl-hexadecanoyl, iso-C17) + Glycerol 3-phosphate -> CMP + H+ + Phosphatidylglycerophosphate (15-methyl-hexadecanoyl, iso-C17) in the cytosol. isoheptadecanoyl-CDPdiacylglycerolsn-glycerol-3-phosphate 3-phosphatidyltransferase (EC 2.7.8.5), encoded by BD77_RS15095 or WP_001160187.1 or BD77_RS12415.
- H2O + Phosphatidylglycerophosphate (15-methyl-hexadecanoyl, iso-C17) -> Phosphatidylglycerol (15-methyl-hexadecanoyl, iso-C17) + phosphate in the cytosol. isoheptadecanoyl-Phosphatidylglycerophosphate phosphohydrolase (EC 3.1.3.27), encoded by (BD77_RS20465 or WP_000154044.1) or (BD77_RS15625 or WP_001256538.1).
- CDP-1,2-diisoheptadecanoylglycerol (15-methyl-hexadecanoyl, iso-C17) + L-serine -> CMP + H+ + Phosphatidylserine (15-methyl-hexadecanoyl, iso-C17) in the cytosol. isoheptadecanoyl-CDPdiacylglycerol-serine O-phosphatidyltransferase (EC 2.7.8.8), encoded by BD77_RS09035.
- H+ + Phosphatidylserine (15-methyl-hexadecanoyl, iso-C17) -> CO2 + Phosphatidylethanolamine (15-methyl-hexadecanoyl, iso-C17) in the cytosol. isoheptadecanoyl-phosphatidylserine decarboxylase (EC 4.1.1.65), encoded by BD77_RS01085.
- Glycerol 3-phosphate + NAD+ <-> Dihydroxyacetone phosphate + H+ + NADH in the cytosol. Glycerol-3-Phosphate Dehydrogenase (NAD) (EC 1.1.1.94), encoded by BD77_RS03955 or BD77_RS03955.
- Dihydroxyacetone phosphate + H2O -> glycerone + phosphate in the cytosol. Alkaline Phosphatase (EC 3.1.3.1), encoded by WP_001438675.1 or WP_001180892.1 or BD77_RS20630.
- Acyl coenzyme A + Dihydroxyacetone phosphate <-> 1-acylglycerone 3-phosphate(2-) + CoA + H+ in the cytosol. Acyl-CoA:glycerone-phosphate O-acyltransferase, encoded by WP_001122789.1 or BD77_RS01885.
- Glycerol 3-phosphate + NADP+ -> Dihydroxyacetone phosphate + H+ + NADPH in the cytosol. glycerol-3-phosphate dehydrogenase (NADP) (EC 1.1.1.94), encoded by BD77_RS03955 or BD77_RS03955.
- Glycerol 3-phosphate + Ubiquinone-8 -> Dihydroxyacetone phosphate + Ubiquinol-8 in the cytosol. glycerol-3-phosphate dehydrogenase (ubiquinone-8) (EC 1.1.99.5), encoded by WP_000448140.1.
- Glycerol 3-phosphate + Menaquinone 8 -> Dihydroxyacetone phosphate + Menaquinol 8 in the cytosol. glycerol-3-phosphate dehydrogenase (menaquinone-8) (EC 1.1.99.5), encoded by BD77_RS04895 or ((BD77_RS10570 or WP_001209921.1) and (WP_000857257.1 or BD77_RS10575)).
- 2-Demethylmenaquinone 8 + Glycerol 3-phosphate -> 2-Demethylmenaquinol 8 + Dihydroxyacetone phosphate in the cytosol. glycerol-3-phosphate dehydrogenase (demethylmenaquinone-8) (EC 1.1.99.5), encoded by BD77_RS04895 or ((BD77_RS10575 or WP_000857257.1) and (WP_001209921.1 or BD77_RS10570)).
- FAD + Glycerol 3-phosphate -> Dihydroxyacetone phosphate + FADH2 in the cytosol. glycerol 3 phosphate dehydrogenase FAD irreversible, encoded by (BD77_RS10570 or WP_001209921.1) or BD77_RS04895 or (BD77_RS10575 or WP_000857257.1) or WP_000448140.1.
- Glycerol + NADP+ <-> D-Glyceraldehyde + H+ + NADPH in the cytosol. Glycerol:NADP+ Oxidoreductase (EC 1.1.1.72), encoded by WP_001058807.1.
- CDP-1,2-ditetradecanoylglycerol + L-serine -> CMP + H+ + phosphatidylserine (ditetradecanoyl, n-C14:0) in the cytosol. Phosphatidylserine syntase (n-C14:0) (EC 2.7.8.8), encoded by BD77_RS09035.
- H+ + phosphatidylserine (ditetradecanoyl, n-C14:0) -> CO2 + phosphatidylethanolamine (ditetradecanoyl, n-C14:0) in the cytosol. Phosphatidylserine decarboxylase (n-C14:0) (EC 4.1.1.65), encoded by BD77_RS01085.
- N-Acyl-L-amino acid + H2O <-> R total + H+ + L-2-Amino acid in the cytosol. N-Acyl-L-amino-acid amidohydrolase, encoded by WP_001277788.1.
- ATP + CoA + Pimelate -> AMP + Pimeloyl-CoA + Diphosphate in the cytosol. 6-carboxyhexanoate-CoA ligase (EC 6.2.1.14), no gene assigned.
- 1,2-Diacyl-sn-glycerol (didodecanoyl, n-C12:0) + ATP -> ADP + H+ + 1,2-didodecanoyl-sn-glycerol 3-phosphate in the cytosol. diacylglycerol kinase (n-C12:0) (EC 2.7.1.107), encoded by WP_000002907.1 or BD77_RS01720.
- 1,2-Diacyl-sn-glycerol (ditetradecanoyl, n-C14:0) + ATP -> ADP + H+ + 1,2-ditetradecanoyl-sn-glycerol 3-phosphate in the cytosol. diacylglycerol kinase (n-C14:0) (EC 2.7.1.107), encoded by BD77_RS01720 or WP_000002907.1.
- 1,2-Diacyl-sn-glycerol (ditetradec-7-enoyl, n-C14:1) + ATP -> ADP + H+ + 1,2-ditetradec-7-enoyl-sn-glycerol 3-phosphate in the cytosol. diacylglycerol kinase (n-C14:1) (EC 2.7.1.107), encoded by WP_000002907.1 or BD77_RS01720.
- 1,2-Diacyl-sn-glycerol (dihexadecanoyl, n-C16:0) + ATP -> ADP + H+ + 1,2-dihexadecanoyl-sn-glycerol 3-phosphate in the cytosol. diacylglycerol kinase (n-C16:0) (EC 2.7.1.107), encoded by WP_000002907.1 or BD77_RS01720.
- 1,2-Diacyl-sn-glycerol (dihexadec-9-enoyl, n-C16:1) + ATP -> ADP + H+ + 1,2-dihexadec-9-enoyl-sn-glycerol 3-phosphate in the cytosol. diacylglycerol kinase (n-C16:1) (EC 2.7.1.107), encoded by WP_000002907.1 or BD77_RS01720.
- 1,2-Diacyl-sn-glycerol (dioctadecanoyl, n-C18:0) + ATP -> ADP + H+ + 1,2-dioctadecanoyl-sn-glycerol 3-phosphate in the cytosol. diacylglycerol kinase (n-C18:0) (EC 2.7.1.107), encoded by BD77_RS01720 or WP_000002907.1.
- 1,2-Diacyl-sn-glycerol (dioctadec-11-enoyl, n-C18:1) + ATP -> ADP + H+ + 1,2-dioctadec-11-enoyl-sn-glycerol 3-phosphate in the cytosol. diacylglycerol kinase (n-C18:1) (EC 2.7.1.107), encoded by WP_000002907.1 or BD77_RS01720.
- (2-Aminoethyl)phosphonate + CTP + H+ -> CMP-2-aminoethylphosphonate + Diphosphate in the cytosol. Ethanolamine-Phosphate Cytidylyltransferase (EC 2.7.7.14), encoded by BD77_RS19500.
- sn-Glycero-3-phosphocholine + H2O -> Choline + Glycerol 3-phosphate + H+ in the cytosol. Glycerophosphodiester Phosphodiesterase (Glycerophosphocholine) (EC 3.1.4.2, 3.1.4.46), encoded by (BD77_RS04790 or WP_000073609.1 or WP_000768973.1) or BD77_RS10585.
- Choline + NADP+ <-> betaine aldehyde + H+ + NADPH in the cytosol. Choline dehydrogenase (NADP), encoded by BD77_RS02615 or WP_000737353.1 or BD77_RS00595 or BD77_RS15895 or WP_024182833.1 or BD77_RS14760 or WP_001345756.1 or BD77_RS20885 or BD77_RS04055.
- cholesterol + Phosphatidylcholine -> lysophosphatidylcholine + cholesterol ester in the cytosol. Phosphatidylcholine:Sterol O-Acyltransferase (EC 2.3.1.43), encoded by WP_000524972.1 or BD77_RS18540 or WP_000118834.1.
- 2-Acyl-Sn-Glycero-3-Phosphocholine <-> lysophosphatidylcholine in the cytosol. Lysolecithin 2,3-acylmutase, encoded by BD77_RS05975 or WP_000071134.1.
- 1,2-Dianteisoheptadecanoyl-sn-glycerol + ATP -> ADP + H+ + 1,2-dianteisoheptadecanoyl-sn-glycerol 3-phosphate (14-methyl-hexadecanoyl, anteiso-C17) in the cytosol. anteisoheptadecanoyl-Diacylglycerol kinase (EC 2.7.1.107), encoded by BD77_RS01720 or WP_000002907.1.
- 1,2-Dianteisopentadecanoyl-sn-glycerol + ATP -> ADP + H+ + 1,2-dianteisopentadecanoyl-sn-glycerol 3-phosphate (12-methyl-tetradecanoyl, anteiso-C15) in the cytosol. anteisopentadecanoyl-Diacylglycerol kinase (EC 2.7.1.107), encoded by WP_000002907.1 or BD77_RS01720.
- 1,2-Diisoheptadecanoyl-sn-glycerol + ATP -> ADP + H+ + 1,2-diisoheptadecanoyl-sn-glycerol 3-phosphate (15-methyl-hexadecanoyl, iso-C17) in the cytosol. isoheptadecanoyl-Diacylglycerol kinase (EC 2.7.1.107), encoded by BD77_RS01720 or WP_000002907.1.
- 1,2-Diisohexadecanoyl-sn-glycerol + ATP -> ADP + H+ + 1,2-diisohexadecanoyl-sn-glycerol 3-phosphate (14-methyl-pentadecanoyl, iso-C16) in the cytosol. isohexadecanoyl-Diacylglycerol kinase (EC 2.7.1.107), encoded by BD77_RS01720 or WP_000002907.1.
- 1,2-Diisopentadecanoyl-sn-glycerol + ATP -> ADP + H+ + 1,2-diisopentadecanoyl-sn-glycerol 3-phosphate (13-methyl-tetradecanoyl, iso-C15) in the cytosol. isopentadecanoyl-Diacylglycerol kinase (EC 2.7.1.107), encoded by WP_000002907.1 or BD77_RS01720.
- 1,2-Diisotetradecanoyl-sn-glycerol + ATP -> ADP + H+ + 1,2-diisotetradecanoyl-sn-glycerol 3-phosphate (12-methyl-tridecanoyl, iso-C14) in the cytosol. isotetradecanoyl-Diacylglycerol kinase (EC 2.7.1.107), encoded by BD77_RS01720 or WP_000002907.1.
- 1-Acyl-sn-glycero-3-phosphoethanolamine (n-C12:0) + H2O -> laurate + sn-Glycero-3-phosphoethanolamine + H+ in the cytosol. Lysophospholipase L1 (2-acylglycerophosphoethanolamine, n-C12:0) (EC 3.1.1.5), encoded by BD77_RS02880 or WP_000487654.1.
- sn-Glycero-3-phosphoethanolamine + H2O -> Ethanolamine + Glycerol 3-phosphate + H+ in the cytosol. Glycerophosphodiester phosphodiesterase (Glycerophosphoethanolamine) (EC 3.1.4.46), encoded by (WP_000768973.1 or WP_000073609.1 or BD77_RS04790) or BD77_RS10585.
- 1-Acyl-sn-glycero-3-phosphoethanolamine (n-C14:0) + H2O -> sn-Glycero-3-phosphoethanolamine + H+ + tetradecanoate (n-C14:0) in the cytosol. Lysophospholipase L1 (2-acylglycerophosphoethanolamine, n-C14:0) (EC 3.1.1.5), encoded by BD77_RS02880 or WP_000487654.1.
- 1-Acyl-sn-glycero-3-phosphoethanolamine (n-C14:1) + H2O -> sn-Glycero-3-phosphoethanolamine + H+ + tetradecenoate (n-C14:1) in the cytosol. Lysophospholipase L1 (2-acylglycerophosphoethanolamine, n-C14:1) (EC 3.1.1.5), encoded by BD77_RS02880 or WP_000487654.1.
- 1-Acyl-sn-glycero-3-phosphoethanolamine (n-C16:0) + H2O -> sn-Glycero-3-phosphoethanolamine + H+ + Hexadecanoate (n-C16:0) in the cytosol. Lysophospholipase L1 (2-acylglycerophosphoethanolamine, n-C16:0) (EC 3.1.1.5), encoded by BD77_RS02880 or WP_000487654.1.
- 1-Acyl-sn-glycero-3-phosphoethanolamine (n-C16:1) + H2O -> sn-Glycero-3-phosphoethanolamine + H+ + Hexadecenoate (n-C16:1) in the cytosol. Lysophospholipase L1 (2-acylglycerophosphoethanolamine, n-C16:1) (EC 3.1.1.5), encoded by BD77_RS02880 or WP_000487654.1.
- 1-Acyl-sn-glycero-3-phosphoethanolamine (n-C18:0) + H2O -> sn-Glycero-3-phosphoethanolamine + H+ + octadecanoate (n-C18:0) in the cytosol. Lysophospholipase L1 (2-acylglycerophosphoethanolamine, n-C18:0) (EC 3.1.1.5), encoded by WP_000487654.1 or BD77_RS02880.
- 1-Acyl-sn-glycero-3-phosphoethanolamine (n-C18:1) + H2O -> sn-Glycero-3-phosphoethanolamine + H+ + octadecenoate (n-C18:1) in the cytosol. Lysophospholipase L1 (2-acylglycerophosphoethanolamine, n-C18:1) (EC 3.1.1.5), encoded by BD77_RS02880 or WP_000487654.1.
- 1-Acyl-sn-glycero-3-phosphoglycerol (n-C12:0) + H2O -> laurate + Glycerophosphoglycerol + H+ in the cytosol. Lysophospholipase L1 (2-acylglycerophosphoglycerol, n-C12:0) (EC 3.1.1.5), encoded by WP_000487654.1 or BD77_RS02880.
- Glycerophosphoglycerol + H2O -> Glycerol 3-phosphate + Glycerol + H+ in the cytosol. Glycerophosphodiester phosphodiesterase (Glycerophosphoglycerol) (EC 3.1.4.46), encoded by (BD77_RS04790 or WP_000073609.1 or WP_000768973.1) or BD77_RS10585.
- 1-Acyl-sn-glycero-3-phosphoglycerol (n-C14:0) + H2O -> Glycerophosphoglycerol + H+ + tetradecanoate (n-C14:0) in the cytosol. Lysophospholipase L1 (2-acylglycerophosphoglycerol, n-C14:0) (EC 3.1.1.5), encoded by BD77_RS02880 or WP_000487654.1.
- 1-Acyl-sn-glycero-3-phosphoglycerol (n-C14:1) + H2O -> Glycerophosphoglycerol + H+ + tetradecenoate (n-C14:1) in the cytosol. Lysophospholipase L1 (2-acylglycerophosphoglycerol, n-C14:1) (EC 3.1.1.5), encoded by WP_000487654.1 or BD77_RS02880.
- 1-Acyl-sn-glycero-3-phosphoglycerol (n-C16:0) + H2O -> Glycerophosphoglycerol + H+ + Hexadecanoate (n-C16:0) in the cytosol. Lysophospholipase L1 (2-acylglycerophosphoglycerol, n-C16:0) (EC 3.1.1.5), encoded by WP_000487654.1 or BD77_RS02880.
- 1-Acyl-sn-glycero-3-phosphoglycerol (n-C16:1) + H2O -> Glycerophosphoglycerol + H+ + Hexadecenoate (n-C16:1) in the cytosol. Lysophospholipase L1 (2-acylglycerophosphoglycerol, n-C16:1) (EC 3.1.1.5), encoded by WP_000487654.1 or BD77_RS02880.
- 1-Acyl-sn-glycero-3-phosphoglycerol (n-C18:0) + H2O -> Glycerophosphoglycerol + H+ + octadecanoate (n-C18:0) in the cytosol. Lysophospholipase L1 (2-acylglycerophosphoglycerol, n-C18:0) (EC 3.1.1.5), encoded by BD77_RS02880 or WP_000487654.1.
- 1-Acyl-sn-glycero-3-phosphoglycerol (n-C18:1) + H2O -> Glycerophosphoglycerol + H+ + octadecenoate (n-C18:1) in the cytosol. Lysophospholipase L1 (2-acylglycerophosphoglycerol, n-C18:1) (EC 3.1.1.5), encoded by BD77_RS02880 or WP_000487654.1.
- 2-dodecanoyl-sn-glycerol 3-phosphate + H2O -> laurate + Glycerol 3-phosphate + 2 H+ in the cytosol. Lysophospholipase L2 (2-acylglycerophosphotidate, n-C12:0) (EC 3.1.1.5), encoded by BD77_RS02880 or WP_000487654.1.
- 2-tetradecanoyl-sn-glycerol 3-phosphate + H2O -> Glycerol 3-phosphate + 2 H+ + tetradecanoate (n-C14:0) in the cytosol. Lysophospholipase L2 (2-acylglycerophosphotidate, n-C14:0) (EC 3.1.1.5), encoded by BD77_RS02880 or WP_000487654.1.
- 2-tetradec-7-enoyl-sn-glycerol 3-phosphate + H2O -> Glycerol 3-phosphate + 2 H+ + tetradecenoate (n-C14:1) in the cytosol. Lysophospholipase L2 (2-acylglycerophosphotidate, n-C14:1) (EC 3.1.1.5), encoded by BD77_RS02880 or WP_000487654.1.
- 2-hexadecanoyl-sn-glycerol 3-phosphate + H2O -> Glycerol 3-phosphate + 2 H+ + Hexadecanoate (n-C16:0) in the cytosol. Lysophospholipase L2 (2-acylglycerophosphotidate, n-C16:0) (EC 3.1.1.5), encoded by WP_000487654.1 or BD77_RS02880.
- 2-hexadec-9-enoyl-sn-glycerol 3-phosphate + H2O -> Glycerol 3-phosphate + 2 H+ + Hexadecenoate (n-C16:1) in the cytosol. Lysophospholipase L2 (2-acylglycerophosphotidate, n-C16:1) (EC 3.1.1.5), encoded by BD77_RS02880 or WP_000487654.1.
- 2-octadecanoyl-sn-glycerol 3-phosphate + H2O -> Glycerol 3-phosphate + 2 H+ + octadecanoate (n-C18:0) in the cytosol. Lysophospholipase L2 (2-acylglycerophosphotidate, n-C18:0) (EC 3.1.1.5), encoded by BD77_RS02880 or WP_000487654.1.
- 2-octadec-11-enoyl-sn-glycerol 3-phosphate + H2O -> Glycerol 3-phosphate + 2 H+ + octadecenoate (n-C18:1) in the cytosol. Lysophospholipase L2 (2-acylglycerophosphotidate, n-C18:1) (EC 3.1.1.5), encoded by BD77_RS02880 or WP_000487654.1.
- 2-Acyl-sn-glycero-3-phosphoethanolamine (n-C12:0) + H2O -> laurate + sn-Glycero-3-phosphoethanolamine + H+ in the cytosol. Lysophospholipase L2 (2-acylglycerophosphoethanolamine, n-C12:0) (EC 3.1.1.5), encoded by WP_000487654.1 or BD77_RS02880.
- 2-Acyl-sn-glycero-3-phosphoethanolamine (n-C14:0) + H2O -> sn-Glycero-3-phosphoethanolamine + H+ + tetradecanoate (n-C14:0) in the cytosol. Lysophospholipase L2 (2-acylglycerophosphoethanolamine, n-C14:0) (EC 3.1.1.5), encoded by BD77_RS02880 or WP_000487654.1.
- 2-Acyl-sn-glycero-3-phosphoethanolamine (n-C14:1) + H2O -> sn-Glycero-3-phosphoethanolamine + H+ + tetradecenoate (n-C14:1) in the cytosol. Lysophospholipase L2 (2-acylglycerophosphoethanolamine, n-C14:1) (EC 3.1.1.5), encoded by BD77_RS02880 or WP_000487654.1.
- 2-Acyl-sn-glycero-3-phosphoethanolamine (n-C16:0) + H2O -> sn-Glycero-3-phosphoethanolamine + H+ + Hexadecanoate (n-C16:0) in the cytosol. Lysophospholipase L2 (2-acylglycerophosphoethanolamine, n-C16:0) (EC 3.1.1.5), encoded by BD77_RS02880 or WP_000487654.1.
- 2-Acyl-sn-glycero-3-phosphoethanolamine (n-C16:1) + H2O -> sn-Glycero-3-phosphoethanolamine + H+ + Hexadecenoate (n-C16:1) in the cytosol. Lysophospholipase L2 (2-acylglycerophosphoethanolamine, n-C16:1) (EC 3.1.1.5), encoded by BD77_RS02880 or WP_000487654.1.
- 2-Acyl-sn-glycero-3-phosphoethanolamine (n-C18:0) + H2O -> sn-Glycero-3-phosphoethanolamine + H+ + octadecanoate (n-C18:0) in the cytosol. Lysophospholipase L2 (2-acylglycerophosphoethanolamine, n-C18:0) (EC 3.1.1.5), encoded by BD77_RS02880 or WP_000487654.1.
- 2-Acyl-sn-glycero-3-phosphoethanolamine (n-C18:1) + H2O -> sn-Glycero-3-phosphoethanolamine + H+ + octadecenoate (n-C18:1) in the cytosol. Lysophospholipase L2 (2-acylglycerophosphoethanolamine, n-C18:1) (EC 3.1.1.5), encoded by WP_000487654.1 or BD77_RS02880.
- 2-Acyl-sn-glycero-3-phosphoglycerol (n-C12:0) + H2O -> laurate + Glycerophosphoglycerol + H+ in the cytosol. Lysophospholipase L2 (2-acylglycerophosphoglycerol, n-C12:0) (EC 3.1.1.5), encoded by BD77_RS02880 or WP_000487654.1.
- 2-Acyl-sn-glycero-3-phosphoglycerol (n-C14:0) + H2O -> Glycerophosphoglycerol + H+ + tetradecanoate (n-C14:0) in the cytosol. Lysophospholipase L2 (2-acylglycerophosphoglycerol, n-C14:0) (EC 3.1.1.5), encoded by WP_000487654.1 or BD77_RS02880.
- 2-Acyl-sn-glycero-3-phosphoglycerol (n-C14:1) + H2O -> Glycerophosphoglycerol + H+ + tetradecenoate (n-C14:1) in the cytosol. Lysophospholipase L2 (2-acylglycerophosphoglycerol, n-C14:1) (EC 3.1.1.5), encoded by BD77_RS02880 or WP_000487654.1.
- 2-Acyl-sn-glycero-3-phosphoglycerol (n-C16:0) + H2O -> Glycerophosphoglycerol + H+ + Hexadecanoate (n-C16:0) in the cytosol. Lysophospholipase L2 (2-acylglycerophosphoglycerol, n-C16:0) (EC 3.1.1.5), encoded by BD77_RS02880 or WP_000487654.1.
- 2-Acyl-sn-glycero-3-phosphoglycerol (n-C16:1) + H2O -> Glycerophosphoglycerol + H+ + Hexadecenoate (n-C16:1) in the cytosol. Lysophospholipase L2 (2-acylglycerophosphoglycerol, n-C16:1) (EC 3.1.1.5), encoded by BD77_RS02880 or WP_000487654.1.
- 2-Acyl-sn-glycero-3-phosphoglycerol (n-C18:0) + H2O -> Glycerophosphoglycerol + H+ + octadecanoate (n-C18:0) in the cytosol. Lysophospholipase L2 (2-acylglycerophosphoglycerol, n-C18:0) (EC 3.1.1.5), encoded by WP_000487654.1 or BD77_RS02880.
- 2-Acyl-sn-glycero-3-phosphoglycerol (n-C18:1) + H2O -> Glycerophosphoglycerol + H+ + octadecenoate (n-C18:1) in the cytosol. Lysophospholipase L2 (2-acylglycerophosphoglycerol, n-C18:1) (EC 3.1.1.5), encoded by BD77_RS02880 or WP_000487654.1.
- H2O + Serine phosphoethanolamine <-> O-phosphonatoethanaminium(1-) + H+ + L-serine in the cytosol. Serine-phosphoethanolamine ethanolaminephosphohydrolase, encoded by BD77_RS06675.
- CTP + O-phosphonatoethanaminium(1-) + H+ -> CDP-ethanolamine(1-) + Diphosphate in the cytosol. Phosphoethanolamine Cytidyltransferase (EC 2.7.7.14), encoded by BD77_RS19500.
- 1-alkyl 2-acylglycerol + CDP-ethanolamine(1-) + H+ -> 1-alkyl 2-acylglycerol 3-phosphoethanolamine + CMP + H2O in the cytosol. Alkyl Acylglycerol Phosphoethanolamine Transferase, encoded by BD77_RS21990 or WP_000964126.1.
- S-Adenosyl-L-methionine + O-phosphonatoethanaminium(1-) <-> N-methylethanolaminium phosphate(1-) + S-Adenosyl-L-homocysteine + H+ in the cytosol. S-Adenosyl-L-Methionine:Ethanolamine-Phosphate N-Methyltransferase (EC 2.1.1.103), encoded by WP_000139044.1.
- N-methylethanolaminium phosphate(1-) + CTP + H+ <-> CDP-N-methylethanolamine + Diphosphate in the cytosol. CTP:N-methylethanolamine-phosphate cytidylyltransferase, encoded by BD77_RS08260 or WP_000246138.1.